Retinol metabolism in Lactobacillus iners
Subsystem of Lactobacillus iners LEAF 2053A-b (Tjmoutinho/Lactobacillus), a genome-scale metabolic model of Lactobacillus iners. It holds 4 reactions and 2 genes.
The model file names no subsystems; reactions are grouped by the subsystem or pathway that their identifiers have in BiGG, VMH, KEGG or MetaCyc, so a group may be only a fragment of its pathway.

reaction | equation | compartment | EC | gene rule | PMID
Palmitoyl-CoA:retinol O-acyltransferase | Palmitoyl-CoA + Retinol ⇌ CoA + Retinol palmitate | cytosol | 2.3.1.76 | 879301_._3_._peg_._761 | -
Acyl-CoA:retinol O-acyltransferase | Retinol + Acyl-CoA ⇌ CoA + H+ + Retinyl ester | cytosol | 2.3.1.76 | 879301_._3_._peg_._761 | -
Retinol:NAD+ oxidoreductase | NAD + Retinol ⇌ NADH + H+ + Retinal | cytosol | 1.1.1.1, 1.1.1.105 | 879301_._3_._peg_._773 | -
Palmitoyl-CoA:retinol O-acyltransferase | Palmitoyl-CoA + 11-cis-Retinol ⇌ CoA + 11-cis-Retinyl palmitate | cytosol | 2.3.1.76 | 879301_._3_._peg_._761 | -

Genes: 879301_._3_._peg_._761, 879301_._3_._peg_._773